Arginine and proline metabolism in Staphylococcus aureus subsp aureus VRS5
Subsystem of AGORA2 Staphylococcus aureus subsp aureus VRS5, a genome-scale metabolic model of Staphylococcus aureus subsp aureus VRS5, version 2.01. It holds 24 reactions and 25 genes.

- 5-Deoxyadenosine + H2O → 5-deoxyribose + Adenine in the cytosol. 5-deoxyadenosine nuclosidase, no gene assigned.
- N(2)-acetyl-L-ornithine + 2-Oxoglutarate ⇌ 2-acetamido-5-oxopentanoate + L-glutamate in the cytosol. acetylornithine transaminase (EC 2.6.1.11), encoded by 1116218.3.144_7.peg.
- N(2)-acetyl-L-ornithine + L-glutamate ⇌ N-acetyl-L-glutamate(2-) + Ornithine in the cytosol. ornithine transacetylase (EC 2.3.1.35), encoded by 1116218.3.1879_17.peg.
- N-acetyl-L-glutamate(2-) + ATP → N-acetyl-L-gamma-glutamyl phosphate(3-) + ADP in the cytosol. acetylglutamate kinase (EC 2.7.2.8), encoded by 1116218.3.143_19_1.peg.
- 2-Oxoglutarate + Ornithine → L-Glutamate 5-semialdehyde + L-glutamate in the cytosol. ornithine transaminase (EC 2.6.1.13), encoded by MQI_RS06270.
- S-Adenosyl-L-methionine + H+ → S-Adenosylmethioninamine + CO2 in the cytosol. Adenosylmethionine Decarboxylase (EC 4.1.1.50), no gene assigned.
- Allophanate + H2O + 3 H+ → 2 CO2 + 2 Ammonium in the cytosol. allophanate hydrolase (EC 3.5.1.54), encoded by (MQI_RS12935 or MQI_RS08800) and (MQI_RS08795 or MQI_RS12940).
- 4-Guanidinobutanamide + H2O → 4-Guanidinobutanoate + Ammonium in the cytosol. amidase (EC 3.5.1.4), encoded by MQI_RS15085.
- H2O + 2-Phenylacetamide → Ammonium + phenylacetate in the cytosol. amidase (EC 3.5.1.4), encoded by MQI_RS15085.
- Acetamide + H2O → Acetate + Ammonium in the cytosol. amidase (EC 3.5.1.4), encoded by MQI_RS15085.
- Acrylamide + H2O → acrylate + Ammonium in the cytosol. amidase (EC 3.5.1.4), encoded by MQI_RS15085.
- L-arginine + H2O → L-citrulline + Ammonium in the cytosol. Arginine deiminase (EC 3.5.3.6), encoded by MQI_RS18055.
- L-arginine + H+ → agmatinium(2+) + CO2 in the cytosol. arginine decarboxylase (EC 4.1.1.19), encoded by MQI_RS07605.
- agmatinium(2+) + H2O → Putrescine + Urea in the cytosol. agmatinase (EC 3.5.3.11), no gene assigned.
- H2O + 2 H+ + Urea → CO2 + 2 Ammonium in the cytosol. urease (EC 3.5.1.5), encoded by (MQI_RS16340 and MQI_RS16335 and MQI_RS16330) or (MQI_RS16350 and MQI_RS16345 and MQI_RS16360 and MQI_RS16355).
- ATP + CO2 + Ammonium ⇌ ADP + Carbamoyl phosphate + 2 H+ in the cytosol. Carbamate kinase (EC 2.7.2.2), encoded by MQI_RS10735 or MQI_RS18040.
- 2-Oxoglutarate + erythro-4-hydroxy-L-glutamate(1-) → 4-hydroxy-2-oxoglutarate(2-) + L-glutamate in the cytosol. L-Erythro-4-Hydroxyglutamate:2-Oxoglutarate Aminotransferase (EC 2.6.1.1), encoded by MQI_RS14675.
- 5-Methylthioadenosine + H2O → 5-Methylthio-D-ribose + Adenine in the cytosol. methylthioadenosine nucleosidase (EC 3.2.2.16), encoded by MQI_RS12885 and MQI_RS12885.
- L-arginine + H+ + NADPH + O2 → H2O + NADP+ + N-(omega)-Hydroxyarginine in the cytosol. Nitric Oxide Synthase (Intermediate Forming) (EC 1.14.13.39), encoded by MQI_RS14565.
- NADPH + 2 N-(omega)-Hydroxyarginine + 2 O2 → 2 L-citrulline + 2 H2O + H+ + NADP+ + 2 Nitric oxide in the cytosol. N-(omega)-Hydroxyarginine,NADPH:oxygen oxidoreductase (nitric-oxide-forming) (EC 1.14.13.165), encoded by MQI_RS14565.
- NADP+ + L-proline ⇌ 1-Pyrroline-5-carboxylate + 2 H+ + NADPH in the cytosol. L-ProlineNADP+ 5-oxidoreductase (EC 1.5.1.2), encoded by MQI_RS12420.
- NAD+ + L-proline → 1-Pyrroline-5-carboxylate + 2 H+ + NADH in the cytosol. L-ProlineNAD+ 5-Oxidoreductase (EC 1.5.1.2, 1.5.99.8), encoded by MQI_RS12420.
- FAD + L-proline → 1-Pyrroline-5-carboxylate + FADH2 + H+ in the cytosol. Proline Dehydrogenase (EC 1.5.-.-, 1.5.99.8), encoded by MQI_RS13660.
- trans-4-hydroxy-L-proline + FAD ⇌ L-1-Pyrroline-3-hydroxy-5-carboxylate + FADH2 + H+ in the cytosol. Proline dehydrogenase (trans-4-Hydroxy-L-proline) (EC 1.5.99.8), encoded by MQI_RS13660.